246787.511 (emmamglass/ProbioticsAndWomensHealth): Terpenoid backbone biosynthesis
Organism: Bacteroides cellulosilyticus
12 reactions and 12 genes.
The model file names no subsystems; reactions are grouped by the subsystem or pathway that their identifiers have in BiGG, VMH, KEGG or MetaCyc, so a group may be only a fragment of its pathway.
The model names genes by KEGG entries, such as bis:DXK01_001280. These are probably homologs, not this organism's own genes.

1. 2-C-methyl-D-erythritol 2,4-cyclodiphosphate synthase, EC 4.6.1.12
   2-C-methyl-D-erythritol2-4-cyclodiphosphate + CMP → 2-phospho-4--cytidine5-diphospho-2-C-methyl-D-erythritol  (cytosol)
   Genes: bis:DXK01_001280

2. Cdp-Me Kinase, EC 2.7.1.148
   4--cytidine5-diphospho-2-C-methyl-D-erythritol + ATP ⇌ ADP + H+ + 2-phospho-4--cytidine5-diphospho-2-C-methyl-D-erythritol  (cytosol)
   Genes: bcel:BcellWH2_00555

3. 1-Deoxy-D-xylulose-5-phosphate isomeroreductase, EC 1.1.1.267
   2-C-methyl-D-erythritol4-phosphate + NADP ⇌ 1-deoxy-D-xylulose5-phosphate + NADPH + H+  (cytosol)
   Genes: psim:KR76_10670 or bcel:BcellWH2_01401

4. (E)-4-hydroxy-3-methylbut-2-en-1-yl-diphosphate:oxidized ferredoxin, EC 1.17.7.1
   2 H+ + 2-C-methyl-D-erythritol2-4-cyclodiphosphate + 2 Reducedferredoxin ⇌ H2O + 1-Hydroxy-2-methyl-2-butenyl 4-diphosphate + 2 Oxidizedferredoxin  (cytosol)
   Genes: bcel:BcellWH2_03244

5. (E)-4-hydroxy-3-methylbut-2-en-1-yl diphosphate reductase, EC 1.17.1.2
   1-Hydroxy-2-methyl-2-butenyl 4-diphosphate + NADH + H+ → DMAPP + H2O + NAD  (cytosol)
   Genes: sth:STH1670 or piv:NCTC13079_00754 or bcel:BcellWH2_01538

6. (2E,6E)-farnesyl diphosphate synthetase, EC 2.5.1.1
   Isopentenyldiphosphate + DMAPP → PPi + H+ + Geranyldiphosphate  (cytosol)
   Genes: bcel:BcellWH2_01534

7. (2E,6E)-farnesyl diphosphate synthase, EC 2.5.1.10
   Geranyldiphosphate + Isopentenyldiphosphate → Farnesyldiphosphate + PPi + H+  (cytosol)
   Genes: bcel:BcellWH2_01534

8. Trans,Trans-Farnesyl-Diphosphate:Isopentenyl-Diphosphate Farnesyltranstransferase, EC 2.5.1.29
   Isopentenyldiphosphate + Farnesyldiphosphate → Geranylgeranyl diphosphate + PPi + H+  (cytosol)
   Genes: bcel:BcellWH2_01534

9. (2E,6E)-Farnesyl-Diphosphate:Isopentenyl-Diphosphate Farnesyltranstransferase (Adding 5 Isopentenyl Units), EC 2.5.1.90
   5 Isopentenyldiphosphate + Farnesyldiphosphate → 5 PPi + 5 H+ + Farnesylfarnesylgeraniol  (cytosol)
   Genes: bcel:BcellWH2_02681

10. Isopentenylpyrophosphate Isomerase, EC 5.3.3.2
   Isopentenyldiphosphate ⇌ DMAPP  (cytosol)
   Genes: tav:G4V39_02645

11. (E)-4-hydroxy-3-methylbut-2-en-1-yl diphosphate reductase, EC 1.17.1.2
   NADPH + H+ + 1-Hydroxy-2-methyl-2-butenyl 4-diphosphate → Isopentenyldiphosphate + H2O + NADP  (cytosol)
   Genes: sth:STH1670 or piv:NCTC13079_00754 or bcel:BcellWH2_01538

12. Di-Trans,Poly-Cis-Decaprenyl-Diphosphate:Isopentenyl-Diphosphate, EC 2.5.1.31
   trans,trans,cis-Geranylgeranyl diphosphate + 7 Isopentenyldiphosphate → 7 PPi + 7 H+ + Bactoprenyl diphosphate  (cytosol)
   Genes: bcel:BcellWH2_02150